Organism: Saccharomyces cerevisiae
Category: Metabolite Pathway / Metabolic

## Summary
The biosynthesis of cardiolipin (CL) begins in the endoplasmic reticulum. Glycerone phosphate interacts with an NADPH resulting in the release of NADP and glycerol 3-phosphate. Glycerol 3-phosphate reacts with glycerol-3-phosphate O-acyltransferase resulting in the release of 1-acyl-sn-glycerol 3-phosphate (lysophosphatidic acid or LysoPA). The resulting compound reacts with an acyl-CoA via lysophosphatidate acyltransferase, resulting in the release of a phosphatidic acid (PA or 1,2-diacyl-sn-glycerol 3-phosphate). Phosphatidic acid is transported to the mitochondrial outer membrane. Once in, it gets transported into the mitochondrial inner membrane. The phosphatidic acid reacts with cytidine triphosphate through a phosphatidate cytidyltransferase resulting in the release of a CDP-diacylglycerol (CDP-DG). The resulting compound reacts with a glycerol 3-phosphate through a CDP-diacylglycerol-glycerol-3-phosphate 3-phosphatidyltransferase resulting in the release of cytidine monophosphate and phosphatidylglycerophosphate (PGP). PGP reacts with phosphatidylglycerophosphatase GEP4 resulting in the release of phosphatidylglycerol (PG). PG reacts with a CDP-DG through a cardiolipin synthase resulting in the release of CL and cytidine monophosphate. Cardiolipin remodelling begins with the removal of an acyl chain to form 1-monolysocardiolipin (1-MLCL) via the lipase Cld1p. This is followed by the enzyme Taz1p transferring an acyl chain from a phospholipid (e.g. phosphatidylcholine) to reform cardiolipin.

## Reactions and transport
1. Hydrogen Ion + Glycerone phosphate + NADPH => NADP + Glycerol 3-phosphate
2. (2E)-Hexadecenoyl-CoA + Glycerol 3-phosphate => Coenzyme A + 1-palmitoylglycerol 3-phosphate; catalysed by Glycerol-3-phosphate O-acyltransferase (GPT2, SCT1)
3. Palmityl-CoA + 1-palmitoylglycerol 3-phosphate => Coenzyme A + PA(14:0/14:1(9Z)); catalysed by oleoyl-CoA: lysophosphatidate acyltransferase (LOA1, ALE1, TGL4, SLC1, TGL5)
4. Transport: PA(14:0/14:1(9Z)) [Mitochondrial Outer Membrane] => PA(14:0/14:1(9Z)) [Inner Membrane]; transporter: Ups1/Mdm35p heterodimer (UPS1, MDM35)
5. Transport: PA(14:0/14:1(9Z)) [Endoplasmic Reticulum] => PA(14:0/14:1(9Z)) [Mitochondrial Outer Membrane]; transporter: ERMES COMPLEX (MMM1, MDM12, MDM10, MDM34)
6. PA(14:0/14:1(9Z)) + Cytidine triphosphate + Hydrogen Ion => CDP-DG(14:0/14:1(9Z)) + Pyrophosphate; catalysed by Phosphatidate cytidylyltransferase (CDS1, TAM41); EC 2.7.7.41
7. CDP-DG(14:0/14:1(9Z)) + Glycerol 3-phosphate => Cytidine monophosphate + PGP(16:0/16:0) + Hydrogen Ion; catalysed by CDP-diacylglycerol--glycerol-3-phosphate 3-phosphatidyltransferase (PGS1); EC 2.7.8.5
8. Water + PGP(16:0/16:0) => PG(16:0/16:0) + Phosphate; catalysed by Phosphatidylglycerophosphatase GEP4, mitochondrial (GEP4); EC 3.1.3.27
9. PG(16:0/16:0) + CDP-DG(15:1(9Z)/29:0) => Cytidine monophosphate + CL(14:0/14:1(9Z)/15:1(9Z)/29:0) + Hydrogen Ion; catalysed by Cardiolipin synthase (CMP-forming) (CRD1); EC 2.7.8.41
10. CL(14:0/14:1(9Z)/15:1(9Z)/29:0) => CL(14:0/14:1(9Z)/15:1(9Z)/29:0) (the change is not specified)
11. CL(14:0/14:1(9Z)/15:1(9Z)/29:0) => 1-MLCL(0:0/14:0/14:1(9Z)/15:1(9Z)); catalysed by lipase Cldp1 (CENPK1137D_3078)
12. 1-MLCL(0:0/14:0/14:1(9Z)/15:1(9Z)) => 2-MLCL(14:0/14:1(9Z)/15:1(9Z)/0:0)
13. 2-MLCL(14:0/14:1(9Z)/15:1(9Z)/0:0) => 2-MLCL(14:0/14:1(9Z)/15:1(9Z)/0:0) (the change is not specified)
14. 2-MLCL(14:0/14:1(9Z)/15:1(9Z)/0:0) => CL(14:0/14:1(9Z)/15:1(9Z)/29:0); catalysed by transacylase Taz1p (CENPK1137D_1833)

## Proteins
Glycerol-3-phosphate O-acyltransferase 2 (GPT2, P36148); Glycerol-3-phosphate O-acyltransferase 1 (SCT1, P32784); acyl-CoA:lyso-phospholipid acyltransferase (ALE1, Q08548); Probable 1-acyl-sn-glycerol-3-phosphate acyltransferase (SLC1, P33333); Lipase 4 (TGL4, P36165); Lysophosphatidic acid:oleoyl-CoA acyltransferase 1 (LOA1, Q06508); Lipase 5 (TGL5, Q12043); CDP-diacylglycerol--glycerol-3-phosphate 3-phosphatidyltransferase (PGS1, P25578); Phosphatidate cytidylyltransferase, mitochondrial (TAM41, P53230); Phosphatidylglycerophosphatase GEP4, mitochondrial (GEP4, P38812); Protein UPS1, mitochondrial (UPS1, Q05776); Mitochondrial distribution and morphology protein 34 (MDM34, P53083); Phosphatidate cytidylyltransferase (CDS1, P38221); Mitochondrial distribution and morphology protein 35 (MDM35, O60200); Maintenance of mitochondrial morphology protein 1 (MMM1, P41800); Mitochondrial distribution and morphology protein 10 (MDM10, P18409); Mitochondrial distribution and morphology protein 12 (MDM12, Q92328); Cardiolipin synthase (CMP-forming) (CRD1, Q07560); lipase Cldp1 (CENPK1137D_3078, N1P9W4); transacylase Taz1p (CENPK1137D_1833, N1NWI7)

## Metabolites
(2E)-Hexadecenoyl-CoA; 1-MLCL(0:0/14:0/14:1(9Z)/15:1(9Z)); 1-palmitoylglycerol 3-phosphate; 2-MLCL(14:0/14:1(9Z)/15:1(9Z)/0:0); CDP-DG(14:0/14:1(9Z)); CDP-DG(15:1(9Z)/29:0); CL(14:0/14:1(9Z)/15:1(9Z)/29:0); Coenzyme A; Cytidine monophosphate; Cytidine triphosphate; Glycerol 3-phosphate; Glycerone phosphate; Hydrogen Ion; NADP; NADPH; PA(14:0/14:1(9Z)); PG(16:0/16:0); PGP(16:0/16:0); Palmityl-CoA; Phosphate; Pyrophosphate; Water

## References
PMID 8196651, PMID 7961476, PMID 15210723, PMID 7476212, PMID 8789261, PMID 9169874, PMID 11544256, PMID 8196765, PMID 24374639, PMID 7608137, PMID 1332308, PMID 8972579, PMID 8203164

Pathway: Cardiolipin Biosynthesis CL(14:0/14:1(9Z)/15:1(9Z)/29:0) (SMP0007677, PW008535)